Path2Models BMID000000140936: One carbon pool by folate
Organism: Leptospira borgpetersenii serovar Hardjo-bovis (strain L550)
16 reactions and 9 genes.
The model assigns no subsystems; reactions are grouped by the KEGG pathway of their KEGG reaction, so a group may be only a fragment of its pathway. Arrows are two-way because the pipeline did not curate directions.

1. 5,10-Methylenetetrahydrofolate:glycine hydroxymethyltransferase (MNXR2619_i), EC 2.1.2.1
   (6R)-5,10-methylenetetrahydrofolate + H2O + glycine <-> L-serine + (6S)-5,6,7,8-tetrahydrofolate  (intracellular)
   Genes: LBL_2127 or LBL_0340

2. 10-Formyltetrahydrofolate:5'-phosphoribosylglycinamide formyltransferase (MNXR2551_i), EC 2.1.2.2
   H(+) + N(2)-formyl-N(1)-(5-phospho-D-ribosyl)glycinamide(2-) + (6S)-5,6,7,8-tetrahydrofolate <-> 10-formyltetrahydrofolate(2-) + N(1)-(5-phospho-D-ribosyl)glycinamide(1-)  (intracellular)
   Genes: LBL_0112 or LBL_1555 or LBL_1554

3. 10-Formyltetrahydrofolate:5'-phosphoribosyl-5-amino-4-imidazolecarboxamide formyltransferase (MNXR588_i), EC 2.1.2.3
   10-formyltetrahydrofolate(2-) + 5-amino-1-(5-phospho-D-ribosyl)imidazole-4-carboxamide(2-) <-> 5-formamido-1-(5-phospho-D-ribosyl)imidazole-4-carboxamide(2-) + (6S)-5,6,7,8-tetrahydrofolate  (intracellular)
   Genes: LBL_1554 or LBL_0112 or LBL_1555

4. S-aminomethyldihydrolipoylprotein:(6S)-tetrahydrofolate aminomethyltransferase (ammonia-forming) (MNXR55550_i), EC 2.1.2.10
   NH4(+) + dihydrolipoylprotein + (6R)-5,10-methylenetetrahydrofolate <-> (6S)-5,6,7,8-tetrahydrofolate + S(8)-aminomethyldihydrolipoylprotein  (intracellular)
   Genes: LBL_0340 or LBL_2127

5. 5-Methyltetrahydrofolate:L-homocysteine S-methyltransferase (MNXR3495_i), EC 2.1.1.13, 2.1.1.14
   L-methionine zwitterion + (6S)-5,6,7,8-tetrahydrofolate <-> homocysteine zwitterion + 5-methyltetrahydrofolate(2-)  (intracellular)
   Genes: LBL_4107

6. 5-methyltetrahydrofolate:NADP+ oxidoreductase (MNXR3645_i), EC 1.5.1.20, 1.7.99.5
   H(+) + (6R)-5,10-methylenetetrahydrofolate + NADPH <-> 5-methyltetrahydrofolate(2-) + NADP(+)  (intracellular)
   Genes: LBL_4004

7. 5-methyltetrahydrofolate:NAD+ oxidoreductase (MNXR3644_i), EC 1.5.1.20
   H(+) + NADH(2-) + (6R)-5,10-methylenetetrahydrofolate <-> 5-methyltetrahydrofolate(2-) + NAD(+)  (intracellular)
   Genes: LBL_4004

8. 5-methyltetrahydrofolate:ferredoxin oxidoreductase (MNXR8683_i), EC 1.5.7.1
   2 H(+) + 2 reduced ferredoxin + (6R)-5,10-methylenetetrahydrofolate <-> 2 oxidized ferredoxin + 5-methyltetrahydrofolate(2-)  (intracellular)
   Genes: LBL_4004

9. 5,10-methylenetetrahydrofolate:NAD+ oxidoreductase (MNXR3643_i), EC 1.5.1.15, 1.5.1.5
   (6R)-5,10-methylenetetrahydrofolate + NAD(+) <-> NADH(2-) + (6R)-5,10-methenyltetrahydrofolate  (intracellular)
   Genes: LBL_1870

10. R04326 (MNXR15637_i), EC 2.1.2.2
   H2O + N(1)-(5-phospho-D-ribosyl)glycinamide(1-) + (6R)-5,10-methenyltetrahydrofolate <-> 2 H(+) + N(2)-formyl-N(1)-(5-phospho-D-ribosyl)glycinamide(2-) + (6S)-5,6,7,8-tetrahydrofolate  (intracellular)
   Genes: LBL_0112 or LBL_1555

11. 10-Formyltetrahydrofolate:L-methionyl-tRNA N-formyltransferase (MNXR55425_i), EC 2.1.2.9
   (6S)-5,6,7,8-tetrahydrofolate + N-formylmethionyl-tRNA(fMet) <-> 10-formyltetrahydrofolate(2-) + Met-tRNA(Met)  (intracellular)
   Genes: LBL_1663

12. 5,10-Methenyltetrahydrofolate 5-hydrolase (decyclizing) (MNXR3641_i), EC 3.5.4.9, 6.3.4.3
   H2O + (6R)-5,10-methenyltetrahydrofolate <-> H(+) + 10-formyltetrahydrofolate(2-)  (intracellular)
   Genes: LBL_1870

13. Formate:tetrahydrofolate ligase (ADP-forming) (MNXR2319_i), EC 3.5.4.9, 6.3.4.3
   ATP + formate + (6S)-5,6,7,8-tetrahydrofolate <-> 10-formyltetrahydrofolate(2-) + ADP + phosphate  (intracellular)
   Genes: LBL_0112 or LBL_1554 or LBL_1555

14. 5,10-Methylenetetrahydrofolate:D-alanine 2-hydroxymethyltransferase (MNXR14750_i), EC 2.1.2.7
   D-alanine zwitterion + (6R)-5,10-methylenetetrahydrofolate + H2O <-> 2-methylserine zwitterion + (6S)-5,6,7,8-tetrahydrofolate  (intracellular)
   Genes: LBL_0340 or LBL_2127

15. 5,10-methylenetetrahydrofolate:NADP+ oxidoreductase (MNXR3642_i), EC 1.5.1.5
   (6R)-5,10-methylenetetrahydrofolate + NADP(+) <-> (6R)-5,10-methenyltetrahydrofolate + NADPH  (intracellular)
   Genes: LBL_1870

16. S-Aminomethyldihydrolipoylprotein:(6S)-tetrahydrofolate aminomethyltransferase (ammonia-forming) (MNXR55428_i), EC 2.1.2.10
   H2O + (6R)-5,10-methenyltetrahydrofolate <-> H(+) + 5-Formyltetrahydrofolate  (intracellular)
   Genes: LBL_0340